Cell Envelope Biosynthesis in Bacteroidales bacterium
Subsystem of Bacteroidales_Bacterium_REF_RAST.mdl (vicru93/Community-scale-metabolic-modelling-in-AD), a genome-scale metabolic model of Bacteroidales bacterium. It holds 6 reactions and 10 genes.
The model file names no subsystems; reactions are grouped by the subsystem or pathway that their identifiers have in BiGG, VMH, KEGG or MetaCyc, so a group may be only a fragment of its pathway.

1. acyl-[acyl-carrier-protein] synthetase  (n-C16:1) (rxn08017_c0), EC 6.2.1.20
   ATP + ACP + hexadecenoate → PPi + AMP + 2 H+ + Hexadecenoyl-ACP  (cytosol)
   Genes: Bacteroidales_Bacterium_REF_RAST.CDS.428_mRNA and Bacteroidales_Bacterium_REF_RAST.CDS.1616 and Bacteroidales_Bacterium_REF_RAST.CDS.1616_mRNA and Bacteroidales_Bacterium_REF_RAST.CDS.428 and Bacteroidales_Bacterium_REF_RAST.CDS.434 and Bacteroidales_Bacterium_REF_RAST.CDS.434_mRNA
   MetaNetX MNXR135718

2. 3-hydroxyacyl-[acyl-carrier-protein] dehydratase (n-C12:1) (rxn07976_c0), EC 4.2.1.61
   (R)-3-hydroxy-cis-dodec-5-enoyl-[acyl-carrier protein] ⇌ H2O + trans-3-cis-5-dodecenoyl-[acyl-carrier protein]  (cytosol)
   Genes: Bacteroidales_Bacterium_REF_RAST.CDS.1519_mRNA and Bacteroidales_Bacterium_REF_RAST.CDS.407 and Bacteroidales_Bacterium_REF_RAST.CDS.1519 and Bacteroidales_Bacterium_REF_RAST.CDS.762
   MetaNetX MNXR94878

3. laurate-[acyl-carrier-protein] ligase (rxn08020_c0), EC 6.2.1.20
   ATP + ddca + ACP → PPi + AMP + H+ + Dodecanoyl-ACP  (cytosol)
   Genes: Bacteroidales_Bacterium_REF_RAST.CDS.428_mRNA and Bacteroidales_Bacterium_REF_RAST.CDS.1616 and Bacteroidales_Bacterium_REF_RAST.CDS.1616_mRNA and Bacteroidales_Bacterium_REF_RAST.CDS.428 and Bacteroidales_Bacterium_REF_RAST.CDS.434 and Bacteroidales_Bacterium_REF_RAST.CDS.434_mRNA
   MetaNetX MNXR117984

4. 3-hydroxyacyl-[acyl-carrier-protein] dehydratase (n-C18:0) (rxn07979_c0), EC 4.2.1.61
   R-3-Hydroxyoctadecanoyl-acyl-carrierprotein- ⇌ H2O + trans-octadec-2-enoyl-[acyl-carrier protein]  (cytosol)
   Genes: Bacteroidales_Bacterium_REF_RAST.CDS.1519_mRNA and Bacteroidales_Bacterium_REF_RAST.CDS.407 and Bacteroidales_Bacterium_REF_RAST.CDS.1519 and Bacteroidales_Bacterium_REF_RAST.CDS.762

5. acyl-[acyl-carrier-protein] synthetase  (n-C14:1) (rxn08015_c0), EC 6.2.1.20
   ATP + ACP + tetradecenoate → PPi + AMP + 2 H+ + Tetradecenoyl-ACP  (cytosol)
   Genes: Bacteroidales_Bacterium_REF_RAST.CDS.428_mRNA and Bacteroidales_Bacterium_REF_RAST.CDS.1616 and Bacteroidales_Bacterium_REF_RAST.CDS.1616_mRNA and Bacteroidales_Bacterium_REF_RAST.CDS.428 and Bacteroidales_Bacterium_REF_RAST.CDS.434 and Bacteroidales_Bacterium_REF_RAST.CDS.434_mRNA
   MetaNetX MNXR135716

6. 3-hydroxyacyl-[acyl-carrier-protein] dehydratase (n-C14:1) (rxn07977_c0), EC 4.2.1.61
   (R)-3-hydroxy-cis-myristol-7-eoyl-[acyl-carrier protein] ⇌ H2O + trans-3-cis-7-myristoleoyl-[acyl-carrier protein]  (cytosol)
   Genes: Bacteroidales_Bacterium_REF_RAST.CDS.1519_mRNA and Bacteroidales_Bacterium_REF_RAST.CDS.407 and Bacteroidales_Bacterium_REF_RAST.CDS.1519 and Bacteroidales_Bacterium_REF_RAST.CDS.762
   MetaNetX MNXR94880